A KEGG organism pathway
Organism: Citrobacter sp. FDAARGOS_156 (Prokaryotes > Bacteria > Enterobacteria > Citrobacter)
Genes are placed on KEGG's reference pathway by orthology. The organism may not use every step.

## Reactions
- 5-Fluoromuconolactone => 2-Maleylacetate. 5-Fluoromuconolactone + H2O <=> 2-Maleylacetate + Hydrofluoric acid (R08120, EC 3.1.1.45). Catalysed by carboxymethylenebutenolidase: AL515_01800, AL515_19640.
- 4-Fluoromuconolactone => 2-Maleylacetate. 4-Fluoromuconolactone + H2O <=> 2-Maleylacetate + Hydrofluoric acid (R08121, EC 3.1.1.45). Catalysed by carboxymethylenebutenolidase: AL515_01800, AL515_19640.

This pathway is Fluorobenzoate degradation - Citrobacter sp. FDAARGOS_156.
KEGG pathway cif00364
Class: Metabolism > Xenobiotics biodegradation and metabolism
